# Biosynthesis of amino acids - Centruroides vittatus (striped bark scorpion)
KEGG pathway cvs01230
Organism: Centruroides vittatus (striped bark scorpion) (Eukaryotes > Animals > other Arthropods > Chelicerates)
Projected from a reference pathway through KEGG orthologs, so not all of it need apply to this organism.
Only part of this genome's gene assignments is listed here.
Class: Pathway map

[Glycolysis, core module involving three-carbon compounds (module M00002, complete in this genome)]
Step 1: Glycerone phosphate <=> D-Glyceraldehyde 3-phosphate. D-Glyceraldehyde 3-phosphate <=> Glycerone phosphate (R01015, EC 5.3.1.1). Catalysed by triosephosphate isomerase (TIM): Tpi (136986004).
Step 2: D-Glyceraldehyde 3-phosphate <=> 3-Phospho-D-glyceroyl phosphate. D-Glyceraldehyde 3-phosphate + Orthophosphate + NAD+ <=> 3-Phospho-D-glyceroyl phosphate + NADH + H+ (R01061, EC 1.2.1.12). Catalysed by glyceraldehyde 3-phosphate dehydrogenase (phosphorylating): 136986835.
Step 3: 3-Phospho-D-glyceroyl phosphate <=> 3-Phospho-D-glycerate. ATP + 3-Phospho-D-glycerate <=> ADP + 3-Phospho-D-glyceroyl phosphate (R01512, EC 2.7.2.3). Catalysed by phosphoglycerate kinase: Pgk (136980352).
Step 4: 3-Phospho-D-glycerate <=> 2-Phospho-D-glycerate. 2-Phospho-D-glycerate <=> 3-Phospho-D-glycerate (R01518, EC 5.4.2.12). Catalysed by 2,3-bisphosphoglycerate-independent phosphoglycerate mutase: 136980166.
Step 5: 2-Phospho-D-glycerate <=> Phosphoenolpyruvate. 2-Phospho-D-glycerate <=> Phosphoenolpyruvate + H2O (R00658, EC 4.2.1.11). Catalysed by enolase 1/2/3: Eno (136990060).
Step 6: Phosphoenolpyruvate => Pyruvate. ATP + Pyruvate <=> ADP + Phosphoenolpyruvate (R00200, EC 2.7.1.40). Catalysed by pyruvate kinase: 136986809.

[Pentose phosphate pathway, non-oxidative phase, fructose-6P => ribose-5P (module M00007, complete in this genome)]
Step 1: D-Fructose 6-phosphate + D-Glyceraldehyde 3-phosphate <=> D-Erythrose 4-phosphate + D-Xylulose 5-phosphate (R01067, EC 2.2.1.1). Catalysed by transketolase: 136969199.
Step 2: D-Erythrose 4-phosphate + D-Fructose 6-phosphate <=> Sedoheptulose 7-phosphate + D-Glyceraldehyde 3-phosphate. Sedoheptulose 7-phosphate + D-Glyceraldehyde 3-phosphate <=> D-Erythrose 4-phosphate + D-Fructose 6-phosphate (R08575, EC 2.2.1.2). Catalysed by transaldolase: Taldo (136980716).
Step 3: Sedoheptulose 7-phosphate + D-Glyceraldehyde 3-phosphate <=> D-Ribose 5-phosphate + D-Xylulose 5-phosphate (R01641, EC 2.2.1.1). Catalysed by transketolase: 136969199.
Step 4: D-Xylulose 5-phosphate <=> D-Ribulose 5-phosphate. D-Ribulose 5-phosphate <=> D-Xylulose 5-phosphate (R01529, EC 5.1.3.1). Catalysed by ribulose-phosphate 3-epimerase: Rpe (136989097).
Step 5: D-Ribulose 5-phosphate <=> D-Ribose 5-phosphate. D-Ribose 5-phosphate <=> D-Ribulose 5-phosphate (R01056, EC 5.3.1.6). Catalysed by ribose 5-phosphate isomerase A: Rpi (136985384).

[Citrate cycle, first carbon oxidation, oxaloacetate => 2-oxoglutarate (module M00010, complete in this genome)]
Step 1: Oxaloacetate + Acetyl-CoA => Citrate. Citrate + CoA <=> Acetyl-CoA + H2O + Oxaloacetate (R00351, EC 2.3.3.1). Catalysed by citrate synthase: 136978766, kdn (136984415).
Step 2: Citrate => Isocitrate. Citrate <=> cis-Aconitate + H2O (R01325, EC 4.2.1.3). Catalysed by aconitate hydratase: 136987109, 136989547. Then: Isocitrate <=> cis-Aconitate + H2O (R01900, EC 4.2.1.3). Catalysed by aconitate hydratase: 136987109, 136989547. Alternatively: Citrate <=> Isocitrate (R01324, EC 4.2.1.3). Catalysed by aconitate hydratase: 136987109, 136989547.
Step 3: Isocitrate => 2-Oxoglutarate. Isocitrate + NADP+ <=> Oxalosuccinate + NADPH + H+ (R01899, EC 1.1.1.42). Catalysed by isocitrate dehydrogenase: Idh (136987165), 136988473. Then: Oxalosuccinate <=> 2-Oxoglutarate + CO2 (R00268, EC 1.1.1.42). Catalysed by isocitrate dehydrogenase: Idh, 136988473. Alternatively: Isocitrate + NADP+ <=> 2-Oxoglutarate + CO2 + NADPH + H+ (R00267, EC 1.1.1.42). Catalysed by isocitrate dehydrogenase: Idh, 136988473. Alternatively: Isocitrate + NAD+ <=> 2-Oxoglutarate + CO2 + NADH + H+ (R00709, EC 1.1.1.41). Catalysed by isocitrate dehydrogenase (NAD+): Idh3a (136976455).

[Proline biosynthesis, glutamate => proline (module M00015, complete in this genome)]
Step 1: L-Glutamate => L-Glutamyl 5-phosphate. ATP + L-Glutamate <=> ADP + L-Glutamyl 5-phosphate (R00239, EC 2.7.2.11). Catalysed by delta-1-pyrroline-5-carboxylate synthetase: P5CS (136975401).
Step 2: L-Glutamyl 5-phosphate => L-Glutamate 5-semialdehyde. L-Glutamate 5-semialdehyde + Orthophosphate + NADP+ <=> L-Glutamyl 5-phosphate + NADPH + H+ (R03313, EC 1.2.1.41). Catalysed by delta-1-pyrroline-5-carboxylate synthetase: P5CS.
Step 3: L-Glutamate 5-semialdehyde => (S)-1-Pyrroline-5-carboxylate. L-Glutamate 5-semialdehyde <=> (S)-1-Pyrroline-5-carboxylate + H2O (R03314). Non-enzymatic.
Step 4: (S)-1-Pyrroline-5-carboxylate => L-Proline. L-Proline + NADP+ <=> (S)-1-Pyrroline-5-carboxylate + NADPH + H+ (R01251, EC 1.5.1.2). Catalysed by pyrroline-5-carboxylate reductase: P5cr-2 (136968130), 136988181.

[Cysteine biosynthesis, homocysteine + serine => cysteine (module M00338, complete in this genome)]
Step 1: L-Serine + L-Homocysteine => L-Cystathionine. L-Serine + L-Homocysteine <=> L-Cystathionine + H2O (R01290, EC 4.2.1.22). Catalysed by cystathionine beta-synthase: 136972263, 136973547.
Step 2: L-Cystathionine => L-Cysteine. L-Cystathionine + H2O <=> L-Cysteine + Ammonia + 2-Oxobutanoate (R01001, EC 4.4.1.1). Catalysed by cystathionine gamma-lyase: Cth (136975652), 136975653.

[Urea cycle (module M00029, partly present)]
Step 1: Ammonia => Carbamoyl phosphate. Reaction R00149.
Step 2: Carbamoyl phosphate + L-Ornithine => L-Citrulline. Reaction R01398.
Step 3: L-Citrulline + L-Aspartate => N-(L-Arginino)succinate. ATP + L-Citrulline + L-Aspartate <=> AMP + Diphosphate + N-(L-Arginino)succinate (R01954, EC 6.3.4.5). Catalysed by argininosuccinate synthase: Ass (136975044).
Step 4: N-(L-Arginino)succinate => L-Arginine + Fumarate. N-(L-Arginino)succinate <=> Fumarate + L-Arginine (R01086, EC 4.3.2.1). Catalysed by argininosuccinate lyase: Argl (136971974).
Step 5: L-Arginine => L-Ornithine + Urea. L-Arginine + H2O <=> L-Ornithine + Urea (R00551, EC 3.5.3.1). Catalysed by arginase: 136978336.

[Serine biosynthesis, glycerate-3P => serine (module M00020, partly present)]
Step 1: 3-Phospho-D-glycerate <=> 3-Phosphonooxypyruvate. 3-Phospho-D-glycerate + NAD+ <=> 3-Phosphonooxypyruvate + NADH + H+ (R01513, EC 1.1.1.95). Catalysed by D-3-phosphoglycerate dehydrogenase / 2-oxoglutarate reductase: 136985819.
Step 2: 3-Phosphonooxypyruvate <=> O-Phospho-L-serine. O-Phospho-L-serine + 2-Oxoglutarate <=> 3-Phosphonooxypyruvate + L-Glutamate (R04173, EC 2.6.1.52). Catalysed by phosphoserine aminotransferase: 136986838.
Step 3: O-Phospho-L-serine => L-Serine. Reaction R00582.

[Further reactions]
3-Methyl-2-oxobutanoic acid <=> L-Valine. L-Valine + 2-Oxoglutarate <=> 3-Methyl-2-oxobutanoic acid + L-Glutamate (R01214, EC 2.6.1.42). Catalysed by branched-chain amino acid aminotransferase: Bcat (136978031).
(S)-3-Methyl-2-oxopentanoic acid <=> L-Isoleucine. L-Isoleucine + 2-Oxoglutarate <=> (S)-3-Methyl-2-oxopentanoic acid + L-Glutamate (R02199, EC 2.6.1.42). Catalysed by branched-chain amino acid aminotransferase: Bcat.
meso-2,6-Diaminoheptanedioate => L-Lysine. meso-2,6-Diaminoheptanedioate <=> L-Lysine + CO2 (R00451, EC 4.1.1.20). Catalysed by diaminopimelate decarboxylase: 136982265.
L-Homocysteine => L-Methionine. 5-Methyltetrahydrofolate + L-Homocysteine <=> Tetrahydrofolate + L-Methionine (R00946, EC 2.1.1.13). Catalysed by 5-methyltetrahydrofolate--homocysteine methyltransferase: 136979298.
L-Threonine => 2-Oxobutanoate. L-Threonine <=> 2-Oxobutanoate + Ammonia (R00996, EC 4.3.1.19). Catalysed by threonine dehydratase: Srr (136973640); L-serine/L-threonine ammonia-lyase: 136970545.
D-Fructose 6-phosphate <=> D-Fructose 1,6-bisphosphate. ATP + D-Fructose 6-phosphate <=> ADP + D-Fructose 1,6-bisphosphate (R00756, EC 2.7.1.11). Catalysed by 6-phosphofructokinase 1: 136988595.
D-Fructose 1,6-bisphosphate <=> D-Glyceraldehyde 3-phosphate. D-Fructose 1,6-bisphosphate <=> Glycerone phosphate + D-Glyceraldehyde 3-phosphate (R01068, EC 4.1.2.13). Catalysed by fructose-bisphosphate aldolase, class I: Ald1 (136974255), 136989884.
Phenylpyruvate => L-Phenylalanine. L-Phenylalanine + 2-Oxoglutarate <=> Phenylpyruvate + L-Glutamate (R00694, EC 2.6.1.1). Catalysed by aspartate aminotransferase, cytoplasmic: 136981767, Got1 (136981773); aspartate aminotransferase, mitochondrial: Got2 (136983950).
3-(4-Hydroxyphenyl)pyruvate => L-Tyrosine. L-Tyrosine + 2-Oxoglutarate <=> 3-(4-Hydroxyphenyl)pyruvate + L-Glutamate (R00734, EC 2.6.1.1). Catalysed by aspartate aminotransferase, cytoplasmic: 136981767, Got1; aspartate aminotransferase, mitochondrial: Got2.
D-Ribose 5-phosphate => 5-Phospho-alpha-D-ribose 1-diphosphate. ATP + D-Ribose 5-phosphate <=> AMP + 5-Phospho-alpha-D-ribose 1-diphosphate (R01049, EC 2.7.6.1). Catalysed by ribose-phosphate pyrophosphokinase: 136988733.
Pyruvate => Oxaloacetate. ATP + Pyruvate + HCO3- <=> ADP + Orthophosphate + Oxaloacetate (R00344, EC 6.4.1.1). Catalysed by pyruvate carboxylase: PCB (136969562).
L-Aspartate <=> Oxaloacetate. L-Aspartate + 2-Oxoglutarate <=> Oxaloacetate + L-Glutamate (R00355, EC 2.6.1.1). Catalysed by aspartate aminotransferase, cytoplasmic: 136981767, Got1; aspartate aminotransferase, mitochondrial: Got2.
Glycine <=> L-Serine. 5,10-Methylenetetrahydrofolate + Glycine + H2O <=> Tetrahydrofolate + L-Serine (R00945, EC 2.1.2.1). Catalysed by glycine hydroxymethyltransferase: Shmt (136976918), 136987088.
L-Serine => Pyruvate. L-Serine <=> Pyruvate + Ammonia (R00220, EC 4.3.1.17, 4.3.1.19). Catalysed by threonine dehydratase: Srr; L-serine/L-threonine ammonia-lyase: 136970545.
(S)-1-Pyrroline-5-carboxylate => L-Proline. L-Proline + NAD+ <=> (S)-1-Pyrroline-5-carboxylate + NADH + H+ (R01248, EC 1.5.1.2). Catalysed by pyrroline-5-carboxylate reductase: P5cr-2, 136988181.
L-Phenylalanine => L-Tyrosine. Tetrahydrobiopterin + L-Phenylalanine + Oxygen <=> Dihydrobiopterin + L-Tyrosine + H2O (R01795, EC 1.14.16.1). Catalysed by phenylalanine-4-hydroxylase: Hn (136970374).
L-Leucine <=> 4-Methyl-2-oxopentanoate. L-Leucine + 2-Oxoglutarate <=> 4-Methyl-2-oxopentanoate + L-Glutamate (R01090, EC 2.6.1.42). Catalysed by branched-chain amino acid aminotransferase: Bcat.

[Modules complete in this genome]
Cysteine biosynthesis, homocysteine + serine => cysteine (M00338)
Citrate cycle, first carbon oxidation, oxaloacetate => 2-oxoglutarate (M00010)
Glycolysis, core module involving three-carbon compounds (M00002)
PRPP biosynthesis, ribose-5P => PRPP (M00005)
Pentose phosphate pathway, non-oxidative phase, fructose-6P => ribose-5P (M00007)
Proline biosynthesis, glutamate => proline (M00015)
